1196167.3 (emmamglass/PATHGENN): Pyruvate metabolism
Organism: Listeria monocytogenes serotype 1/2a str. 10-4754
13 reactions and 25 genes.
The model file names no subsystems; reactions are grouped by the subsystem or pathway that their identifiers have in BiGG, VMH, KEGG or MetaCyc, so a group may be only a fragment of its pathway.
Gene identifiers with a prefix, such as spiu:SPICUR_03650, appear to be sequence matches in KEGG and can belong to other species.

1. L-Lactate Dehydrogenase (Ferricytochrome), EC 1.1.2.3
   2 Cytochrome c3+ + L-Lactate <=> 2 Cytochrome c2+ + Pyruvate + 2 H+  (cytosol)
   Genes: spiu:SPICUR_03650

2. Pyruvate Formate Lyase, EC 2.3.1.54
   CoA + Pyruvate <=> Acetyl-CoA + Formate  (cytosol)
   Genes: lmo:lmo1406 or lmo:lmo1917

3. Acetyl-CoA:propanoate CoA-transferase, EC 2.8.3.1
   Acetyl-CoA + Propionate <=> Acetate + Propionyl-CoA  (cytosol)
   Genes: lmoq:LM6179_2950

4. ATP:acetate adenylyltransferase, EC 6.2.1.1
   ATP + Acetate => Acetyl adenylate + PPi  (cytosol)
   Genes: llm:llmg_0627 or lmoq:LM6179_0134

5. Acetyl Adenylate:Coa Acetyltransferase, EC 6.2.1.1
   CoA + Acetyl adenylate <=> AMP + Acetyl-CoA + H+  (cytosol)
   Genes: llm:llmg_0627 or lmoq:LM6179_0134

6. Pyruvate:oxygen 2-oxidoreductase (phosphorylating), EC 1.2.3.3
   O2 + Phosphate + Pyruvate + H+ => H2O2 + Acetylphosphate + CO2  (cytosol)
   Genes: lmt:LMRG_00411

7. Acylphosphatase, EC 3.6.1.7
   H2O + Acetylphosphate => Phosphate + Acetate + H+  (cytosol)
   Genes: lmo:lmo1381

8. ATP:pyruvate, water phosphotransferase, EC 2.7.9.2
   H2O + ATP + Pyruvate => Phosphate + AMP + Phosphoenolpyruvate + 3 H+  (cytosol)
   Genes: lmo:lmo0411

9. NTP:pyruvate O2-phosphotransferase, EC 2.7.1.40
   NTP + Pyruvate <=> NDP + Phosphoenolpyruvate + H+  (cytosol)
   Genes: lmo:lmo1570

10. Ppdk, EC 2.7.9.1
   ATP + Phosphate + Pyruvate => PPi + AMP + Phosphoenolpyruvate + 2 H+  (cytosol)
   Genes: lmt:LMRG_01014

11. 'malic' enzyme, EC 1.1.1.38, 1.1.1.39
   NAD + L-Malate <=> NADH + CO2 + Pyruvate  (cytosol)
   Genes: lmo:lmo1915

12. Glyoxalase Ii, EC 3.1.2.6
   (R)-S-Lactoylglutathione + H2O <=> D-Lactate + GSH + H+  (cytosol)
   Genes: hals:D7D81_10885 or ttk:TST_0095 or asul:DFR86_10350 or myg:ASO20_01050 or phx:KGNDJEFE_00345 or lmo:lmo2167 or gsn:YC6258_03385 or haxi:HAALTHF_35130n

13. (R)-S-Lactoylglutathione methylglyoxal-lyase (isomerizing), EC 4.4.1.5
   (R)-S-Lactoylglutathione <=> GSH + 2-Oxopropanal  (cytosol)
   Genes: lmn:LM5578_2070 or cohn:KCTCHS21_57290 or lmo:lmo0406 or pod:PODO_20160 or lmn:LM5578_2371

Genes: spiu:SPICUR_03650, lmo:lmo1406, lmo:lmo1917, lmt:LMRG_00411, hals:D7D81_10885, ttk:TST_0095, asul:DFR86_10350, myg:ASO20_01050, phx:KGNDJEFE_00345, lmo:lmo2167, gsn:YC6258_03385, haxi:HAALTHF_35130n, lmoq:LM6179_2950, lmn:LM5578_2070, cohn:KCTCHS21_57290, lmo:lmo0406, pod:PODO_20160, lmn:LM5578_2371, llm:llmg_0627, lmoq:LM6179_0134, lmo:lmo0411, lmt:LMRG_01014, lmo:lmo1915, lmo:lmo1570, lmo:lmo1381